Triacylglycerol Degradation TG(22:1(13Z)/18:1(11Z)/18:1(11Z)) (SMP0014092, PW014956)

Organism: Arabidopsis thaliana
Category: Metabolic

Description
In higher plants, the primary seed storage reserve is triacylglycerol rather than carbohydrates. Thus, triacylglycerol degradation is an important pathway from which plants obtain energy for growth. First, triacylglycerol lipase, an enzyme localized to the oil body (storage vacuole) membrane, catalyzes the conversion of a triglyceride into a 1,2-diglyceride. Second, the predicted enzyme diglyceride lipase (coloured orange in the image) is theorized to catalyze the conversion of a 1,2-diglyceride iinto a 2-acylglycerol. Third, a 2-acylglycerol is spontaneously converted into a 1-monoglyceride. Fourth, acylhydrolase catalyzes the conversion of a 1-monoglyceride into glycerol. Fifth, glycerol kinase catalyzes the conversion of glycerol into glycerol 3-phosphate. Sixth, glycerol-3-phosphate dehydrogenase (coloured dark green in the image), localized to the mitochondrial inner membrane, catalyzes the conversion of glycerol 3-phosphate into glycerone phosphate.

Reactions
1. Water + TG(22:1(13Z)/18:1(11Z)/18:1(11Z)) => DG(22:1(13Z)/18:1(11Z)/0:0) + Hydrogen Ion + cis-Vaccenic acid; enzyme: triacylglycerol lipase (SDP1); EC 3.1.1.3
2. DG(22:1(13Z)/18:1(11Z)/0:0) + Water => Hydrogen Ion + MG(0:0/18:1(11Z)/0:0) + Erucic acid; enzyme: diglyceride lipase (?); EC 3.1.1.34/3.1.1.79
3. MG(0:0/18:1(11Z)/0:0) => MG(18:1(11Z)/0:0/0:0); spontaneous
4. Water + MG(18:1(11Z)/0:0/0:0) => Glycerol + Hydrogen Ion + cis-Vaccenic acid; enzyme: acylhydrolase (DSEL); EC 3.1.1.23
5. Glycerol + Adenosine triphosphate <=> Adenosine diphosphate + Hydrogen Ion + Glycerol 3-phosphate; enzyme: glycerol kinase (NHO1); EC 2.7.1.30
6. Transport: Glycerol 3-phosphate [Cytosol] => Glycerol 3-phosphate [Mitochondrial Inner Membrane]; transporter: glycerol 3-phosphate transporter (?)
7. Glycerol 3-phosphate + an electron-transfer quinone => Glycerone phosphate + electron-transfer quinol; enzyme: glycerol-3-phosphate dehydrogenase (SDP6); EC 1.1.5.3

Linked pathways
diacylglycerol and triacylglycerol biosynthesis via TG(22:1(13Z)/18:1(11Z)/18:1(11Z))

Proteins
glycerol kinase (NHO1, Q9M8L4); acylhydrolase (DSEL, O49523); glycerol 3-phosphate transporter (?, Z0Z000); glycerol-3-phosphate dehydrogenase (SDP6, Q9SS48); diglyceride lipase (?, Z0Z000); triacylglycerol lipase (SDP1, Q9LZA6)

Metabolites
Adenosine diphosphate; Adenosine triphosphate; DG(22:1(13Z)/18:1(11Z)/0:0); Erucic acid; Glycerol; Glycerol 3-phosphate; Glycerone phosphate; Hydrogen Ion; MG(0:0/18:1(11Z)/0:0); MG(18:1(11Z)/0:0/0:0); TG(22:1(13Z)/18:1(11Z)/18:1(11Z)); Water; an electron-transfer quinone; cis-Vaccenic acid; electron-transfer quinol

References
PMID 22303259, PMID 21477884, PMID 14756771, PMID 12586344